Reactions with no subsystem in Escherichia coli str. K-12 substr. MG1655
Subsystem of m9-EX_glyc_e5.0Context_Model (extrevaro/e-merlin), a genome-scale metabolic model of Escherichia coli str. K-12 substr. MG1655. It holds 1 reaction and 4 genes.

1. Glutaredoxin reductase, EC 1.8.4.2
   Glutaredoxin (oxidized) + 2 Reduced glutathione -> Glutaredoxin (reduced) + Oxidized glutathione  (cytosol)
   Genes: grxA or grxB or grxD or grxC

Genes: grxA, grxB, grxD, grxC